76857.9 (emmamglass/Bacterial_Pathogens_GENRE_Database): Citrate cycle (TCA cycle)
Organism: Fusobacterium polymorphum
3 reactions and 5 genes.
The model file names no subsystems; reactions are grouped by the subsystem or pathway that their identifiers have in BiGG, VMH, KEGG or MetaCyc, so a group may be only a fragment of its pathway.
Gene identifiers with a prefix, such as fva:FV113G1_03730, appear to be sequence matches in KEGG and can belong to other species.

1. Complex_II, EC 1.3.5.1
   Succinate + Q <=> Fumarate + QH2  (cytosol)
   Genes: fva:FV113G1_03730 or fhw:RN87_01865 or fmo:C4N19_08500

2. Fumarate Hydratase, EC 4.2.1.2
   L-Malate <=> H2O + Fumarate  (cytosol)
   Genes: ccv:CCV52592_0433

3. Pyruvic Carboxylase, EC 6.4.1.1
   ATP + Pyruvate + H2CO3 => ADP + Phosphate + Oxaloacetate + H+  (cytosol)
   Genes: wsu:WS0565